One subsystem of reduced_model_S33 (LewisLabUCSD/iCHO3K), a genome-scale metabolic model of an organism or community that the file does not name: 9 reactions and 21 genes.

reaction | equation | compartment | EC | gene rule | PMID
Fatty acid omega-hydroxylase | proton + o2 + nicotinamide adenine dinucleotide phosphate - reduced + dodecanoate (n-c12:0) -> h2o + nicotinamide adenine dinucleotide phosphate + omega hydroxy dodecanoate (n-c12:0) | cytosol | - | (LOC100767149 or LOC100767921 or LOC100768211 or LOC100768783 or LOC100769255 or LOC100755384 or LOC100773614 or LOC100750743) and Por | -
Fatty acid omega-hydroxylase | proton + o2 + nicotinamide adenine dinucleotide phosphate - reduced + tetradecanoate (n-c14:0) -> h2o + nicotinamide adenine dinucleotide phosphate + omega hydroxy tetradecanoate (n-c14:0) | cytosol | - | LOC100767149 or LOC100767921 or LOC100768211 or LOC100768783 or LOC100750743 | -
Fatty acid omega-hydroxylase | proton + o2 + nicotinamide adenine dinucleotide phosphate - reduced + hexadecanoate (n-c16:0) -> h2o + nicotinamide adenine dinucleotide phosphate + omega hydroxy hexadecanoate (n-c16:0) | cytosol | 1.14.13. | LOC100767149 or LOC100767921 or LOC100768211 or LOC100768783 or LOC100750743 | -
cytochrome P450 2A6 | proton + o2 + nicotinamide adenine dinucleotide phosphate - reduced + coumarin; 2h-1-benzopyran-2-one -> h2o + nicotinamide adenine dinucleotide phosphate + umbelliferone; 7-hydroxy-2h-1-benzopyran-2-one | cytosol | - | Cyp2a17 or LOC100772358 | -
cytochrome P450 2C18 | proton + 0.5 o2 + nicotinamide adenine dinucleotide phosphate - reduced + antipyrene c -> nicotinamide adenine dinucleotide phosphate + dmantipyrine c + methanol | cytosol | - | (LOC100754462 or LOC100755851 or LOC100753681 or LOC100750508 or LOC100771066 or LOC100765891) and Por | -
cytochrome P450 2C9 | proton + o2 + nicotinamide adenine dinucleotide phosphate - reduced + tolbutamide c -> h2o + nicotinamide adenine dinucleotide phosphate + 4mtolbutamide c | cytosol | - | LOC100754177 | -
cytochrome P450 2D6 | proton + o2 + nicotinamide adenine dinucleotide phosphate - reduced + debrisoquine c -> h2o + nicotinamide adenine dinucleotide phosphate + 4hdebrisoquine c | cytosol | - | LOC100750508 or LOC100771066 or LOC100751269 | -
cytochrome P450 2F1 | proton + o2 + nicotinamide adenine dinucleotide phosphate - reduced + naphthalene -> h2o + nicotinamide adenine dinucleotide phosphate + naphthalene epoxide | cytosol | - | LOC100771787 | -
cytochrome p450 4F12/4F2 | o2 + proton + nicotinamide adenine dinucleotide phosphate - reduced + ebastine c -> h2o + nicotinamide adenine dinucleotide phosphate + hydroxylated ebastine | endoplasmic reticulum | - | LOC100766524 | -

Subsystem: CYTOCHROME METABOLISM